One subsystem of Path2Models BMID000000141947, a genome-scale metabolic model of Nocardiopsis dassonvillei (strain ATCC 23218 / DSM 43111 / IMRU 509 / JCM 7437 / NCTC 10488): 3 reactions and 6 genes.
The model assigns no subsystems; reactions are grouped by the KEGG pathway of their KEGG reaction, so a group may be only a fragment of its pathway. Arrows are two-way because the pipeline did not curate directions.

1. (3S)-3-hydroxyacyl-CoA hydro-lyase, EC 4.2.1.17
   H2O + 2,3-didehydroadipoyl-CoA ⇌ 3-hydroxyadipyl-CoA  (intracellular)
   Genes: Ndas_5164

2. (S)-3-hydroxyacyl-CoA:NAD+ oxidoreductase, EC 1.1.1.157, 1.1.1.35
   H(+) + NADH(2-) + 3-oxoadipyl-CoA(5-) ⇌ 3-hydroxyadipyl-CoA + NAD(+)  (intracellular)
   Genes: Ndas_0352 or Ndas_1341 or Ndas_2483

3. 6-oxohexanoate:NADP oxidoreductase, EC 1.2.1.4, 1.2.1.63
   H2O + NADP(+) + 6-oxohexanoate ⇌ 2 H(+) + adipate(2-) + NADPH  (intracellular)
   Genes: Ndas_2498 or Ndas_5346

Subsystem: Caprolactam degradation